One subsystem of ReBMGly (HelgeMonsson/MasterThesis), a genome-scale metabolic model of Escherichia coli str. K-12 substr. MG1655: 232 reactions and 231 genes.
The model file names no subsystems; reactions are grouped by the subsystem or pathway that their identifiers have in BiGG, VMH, KEGG or MetaCyc, so a group may be only a fragment of its pathway.

reaction | equation | compartment | EC | gene rule | PMID
1,3-propanediol dehydrogenase | 3-Hydroxypropanal + H+ + NADPH <-> 1,3-Propanediol + NADP+ | cytosol | - | yqhD | -
2 deoxyglucose 6 phosphatase | 2 Deoxy D glucose 6 phosphate + H2O -> 2 Deoxy D glucose + Phosphate | cytosol | 3.1.3.68 | yigL or hxpB or hxpA or cof | -
2-hydroxyethyldisulfide reductase | 2-hydroxyethyldisulfide + 2 Reduced glutathione -> Oxidized glutathione + 2 Mercaptoethanol | cytosol | - | yghU or yfcG | -
2-hydroxycyclohepta-1,4,6-triene-1-carboxyl-CoA thioesterase | 2-hydroxycyclohepta-1,4,6-triene-1-carboxyl-CoA + H2O -> 2-hydroxycyclohepta-1,4,6-triene-1-carboxylate + CoA | cytosol | - | paaY | -
3-hydroxycinnamate hydroxylase | 3-hydroxycinnamic acid + H+ + NADH + O2 -> 2,3-dihydroxicinnamic acid + H2O + NAD+ | cytosol | 1.14.13.127 | mhpA | -
2,3-dihydroxycinnamate 1,2-dioxygenase | 2,3-dihydroxicinnamic acid + O2 -> H+ + 2-hydroxy-6-ketononatrienedioate | cytosol | 1.13.11.16 | mhpB | -
2-hydroxy-6-ketononotrienedioate hydrolase | H2O + 2-hydroxy-6-ketononatrienedioate -> Fumarate + H+ + 2-Oxopent-4-enoate | cytosol | 3.7.1.14 | mhpC | -
2-oxopent-4-enoate hydratase | H2O + 2-Oxopent-4-enoate -> 4-Hydroxy-2-oxopentanoate | cytosol | 4.2.1.80 | mhpD | -
4-hydroxy-2-oxopentanoate aldolase | 4-Hydroxy-2-oxopentanoate -> Acetaldehyde + Pyruvate | cytosol | 4.1.2, 4.1.2.n4, 4.1.3.39 | mhpE | -
Aldehyde dehydrogenase (acetaldehyde, NADP) | Acetaldehyde + H2O + NADP+ -> Acetate + 2 H+ + NADPH | cytosol | 1.2.1.-, 1.2.1.4, 1.2.1.5 | aldB or yqhD or yghA or ybbO or ahr | -
2-dehydro-3-deoxy-D-arabinonate Aldolase | 2-dehydro-3-deoxy-D-arabinonate <-> Glycolaldehyde + Pyruvate | cytosol | - | yjhH or yagE | -
2-dehydro-3-deoxy-6-phosphogalactonate aldolase | 2-Dehydro-3-deoxy-D-galactonate 6-phosphate <-> Glyceraldehyde 3-phosphate + Pyruvate | cytosol | 4.1.2.21, 4.1.2.55 | dgoA | -
Glyceraldehyde-3-phosphate phosphatase | Glyceraldehyde 3-phosphate + H2O -> D-Glyceraldehyde + Phosphate | cytosol | - | hxpB | -
Alcohol dehydrogenase (glycerol) | D-Glyceraldehyde + H+ + NADH <-> Glycerol + NAD+ | cytosol | 1.1.1.21, 1.1.1.72 | adhP or adhE | -
Glycerol dehydrogenase | Glycerol + NAD+ -> Dihydroxyacetone + H+ + NADH | cytosol | 1.1.1.6 | gldA | -
Dihydroxyacetone phosphotransferase | Dihydroxyacetone + Phosphoenolpyruvate -> Dihydroxyacetone phosphate + Pyruvate | cytosol | 2.7.1.121 | dhaK and dhaM and ptsI and ptsH and dhaL | -
Alkaline phosphatase | Dihydroxyacetone phosphate + H2O -> Dihydroxyacetone + Phosphate | cytosol | 3.1.3, 3.1.3.1, 3.1.3.2 | yqaB | -
L-fuculose 1-phosphate aldolase | L-Fuculose 1-phosphate <-> Dihydroxyacetone phosphate + L-Lactaldehyde | cytosol | 4.1.2.17 | ygbL or fucA | -
Glycerol-3-phosphate dehydrogenase (NADP) | Glycerol 3-phosphate + NADP+ <-> Dihydroxyacetone phosphate + H+ + NADPH | cytosol | 1.1.1.94 | gpsA | -
Rhamnulose-1-phosphate aldolase | L-Rhamnulose 1-phosphate <-> Dihydroxyacetone phosphate + L-Lactaldehyde | cytosol | 4.1.2.19 | rhaD | -
Tagatose-bisphosphate aldolase | D-Tagatose 1,6-biphosphate <-> Dihydroxyacetone phosphate + Glyceraldehyde 3-phosphate | cytosol | 4.1.2.40 | (kbaZ and kbaY) or (gatZ and gatY) | -
Lactaldehyde dehydrogenase | H2O + L-Lactaldehyde + NAD+ -> 2 H+ + L-Lactate + NADH | cytosol | 1.2.1.22 | aldA | -
Lacaldehyde reductase (S-propane-1,2-diol forming) | H+ + L-Lactaldehyde + NADH <-> (S)-Propane-1,2-diol + NAD+ | cytosol | 1.1.1.77 | fucO | -
Lacaldehyde reductase (S-propane-1,2-diol forming) | H+ + L-Lactaldehyde + NADPH -> (S)-Propane-1,2-diol + NADP+ | cytosol | - | yahK | -
2-keto-3-deoxy-L-rhamnonate aldolase | 2-dehydro-3-deoxy-L-rhamnonate <-> L-Lactaldehyde + Pyruvate | cytosol | - | yfaU | -
Methylisocitrate lyase | Methylisocitrate <-> Pyruvate + Succinate | cytosol | 4.1.3.30 | prpB | -
Propanoyl-CoA: succinate CoA-transferase | Propanoyl-CoA + Succinate -> Propionate (n-C3:0) + Succinyl-CoA | cytosol | 2.8.3.1 | scpC | -
Acetate-CoA ligase (ADP-forming) | ATP + CoA + Propionate (n-C3:0) -> ADP + Phosphate + Propanoyl-CoA | cytosol | 6.2.1.13 | acs or prpE | -
2-methylcitrate synthase | H2O + Oxaloacetate + Propanoyl-CoA -> 2-Methylcitrate + CoA + H+ | cytosol | 2.3.3.5 | prpC | -
2-methylcitrate dehydratase | 2-Methylcitrate -> Cis-2-Methylaconitate + H2O | cytosol | 4.2.1.79 | prpD | -
2-methylisocitrate dehydratase | Cis-2-Methylaconitate + H2O <-> Methylisocitrate | cytosol | 4.2.1.99 | acnB | -
Propanoyl-CoA:NADP+ 2-oxidoreductase | NADP+ + Propanoyl-CoA <-> H+ + NADPH + Propenoyl-CoA | cytosol | 1.3.1.-, 1.3.1.84 | yhdH | -
Phosphate acetyltransferase | Phosphate + Propanoyl-CoA -> CoA + Propanoyl phosphate | cytosol | 2.3.1.222, 2.3.1.8 | pta | -
Propionate kinase | ADP + Propanoyl phosphate <-> ATP + Propionate (n-C3:0) | cytosol | 2.7.2.15 | tdcD | -
Methylmalonyl-CoA mutase | Succinyl-CoA -> (S)-Methylmalonyl-CoA | cytosol | - | scpA | -
Methylmalonyl-CoA decarboxylase | H+ + (S)-Methylmalonyl-CoA -> CO2 + Propanoyl-CoA | cytosol | 4.1.1.41, 4.1.1.9 | scpB | -
Glycerol kinase | ATP + Glycerol -> ADP + Glycerol 3-phosphate + H+ | cytosol | 2.7.1.30 | glpK | -
Glycerol-3-phosphatase | Glycerol 3-phosphate + H2O -> Glycerol + Phosphate | cytosol | 3.1.3.2, 3.1.3.21 | ybiV or umpH | -
3-Hydroxypropanal Dehydrogenase | 3-Hydroxypropanal + H2O + NAD+ -> 3-Hydroxypropanoate + 2 H+ + NADH | cytosol | - | puuC | -
3-(3-hydroxy-phenyl)propionate hydroxylase | 3-(3-hydroxy-phenyl)propionate + H+ + NADH + O2 -> 3-(2,3-Dihydroxyphenyl)propanoate + H2O + NAD+ | cytosol | 1.14.13.127 | mhpA | -
2,3-dihydroxypheylpropionate 1,2-dioxygenase | 3-(2,3-Dihydroxyphenyl)propanoate + O2 -> H+ + 2-Hydroxy-6-oxonona-2,4-diene-1,9-dioate | cytosol | 1.13.11.16 | mhpB | -
2-hydroxy-6-ketonona-2,4-dienedioic acid hydrolase | H2O + 2-Hydroxy-6-oxonona-2,4-diene-1,9-dioate -> H+ + 2-Oxopent-4-enoate + Succinate | cytosol | 3.7.1.14 | mhpC | -
Arabinose-5-phosphate isomerase | D-Ribulose 5-phosphate <-> D-Arabinose 5-phosphate | cytosol | 5.3.1.13 | kdsD or gutQ | -
Alpha-amylase | 1,4-alpha-D-glucan -> Maltohexaose | cytosol | - | amyA | -
Amylomaltase (maltohexaose) | Maltose + Maltohexaose -> D-Glucose + Maltoheptaose | cytosol | 2.4.1.25 | malQ | -
D-glucose O-acetyltransferase | Acetyl-CoA + D-Glucose <-> 6-Acetyl-D-glucose + CoA | cytosol | 2.3.1.79 | maa | -
Xylose isomerase | D-Glucose <-> D-Fructose | cytosol | 5.3.1.5 | xylA | -
Hexokinase (D-fructose:ATP) | ATP + D-Fructose -> ADP + D-Fructose 6-phosphate + H+ | cytosol | 2.7.1.1, 2.7.1.4 | mak | -
Allulose 6-phosphate epimerase | Allulose 6-phosphate <-> D-Fructose 6-phosphate | cytosol | 5.1.3, 5.1.3.- | alsE | -
D-fructose 6-phosphate phosphatase | D-Fructose 6-phosphate + H2O -> D-Fructose + Phosphate | cytosol | - | ybiV or yidA or yqaB or hxpA or yigL | -
Mannitol-1-phosphate 5-dehydrogenase | D-Mannitol 1-phosphate + NAD+ <-> D-Fructose 6-phosphate + H+ + NADH | cytosol | 1.1.1.17 | mtlD | -
Mannose-6-phosphate isomerase | D-Mannose 6-phosphate <-> D-Fructose 6-phosphate | cytosol | 5.3.1.8 | manA | -
Sorbitol-6-phosphate dehydrogenase | NAD+ + D-Sorbitol 6-phosphate <-> D-Fructose 6-phosphate + H+ + NADH | cytosol | 1.1.1.140 | srlD | -
Maltodextrin glucosidase (maltoheptaose) | H2O + Maltoheptaose -> D-Glucose + Maltohexaose | cytosol | 3.2.1.20 | malZ | -
Maltodextrin glucosidase (maltohexaose) | H2O + Maltohexaose -> D-Glucose + Maltopentaose | cytosol | 3.2.1.20 | malZ | -
Amylomaltase (maltopentaose) | Maltose + Maltopentaose -> D-Glucose + Maltohexaose | cytosol | 2.4.1.25 | malQ | -
Maltodextrin phosphorylase (maltohexaose) | Maltohexaose + Phosphate <-> D-Glucose 1-phosphate + Maltopentaose | cytosol | 2.4.1.1 | malP | -
Maltodextrin phosphorylase (maltopentaose) | Maltopentaose + Phosphate <-> D-Glucose 1-phosphate + Maltotetraose | cytosol | 2.4.1.1 | malP | -
Maltodextrin phosphorylase (maltoheptaose) | Maltoheptaose + Phosphate <-> D-Glucose 1-phosphate + Maltohexaose | cytosol | 2.4.1.1 | malP | -
Phosphoglucomutase | D-Glucose 1-phosphate <-> D-Glucose 6-phosphate | cytosol | 5.4.2.2, 5.4.2.5, 5.4.2.8 | yqaB or pgm or ycjU | -
Fructoselysine phosphate deglycase | Fructoselysine Phosphate + H2O <-> D-Glucose 6-phosphate + L-Lysine | cytosol | - | frlB | -
Alpha,alpha-trehalose-phosphate synthase (UDP-forming) | D-Glucose 6-phosphate + UDPglucose -> H+ + Alpha,alpha'-Trehalose 6-phosphate + UDP | cytosol | 2.4.1.15 | otsA | -
Trehalose-6-phosphate hydrolase | H2O + Alpha,alpha'-Trehalose 6-phosphate -> D-Glucose 6-phosphate + D-Glucose | cytosol | 3.2.1.122, 3.2.1.93 | treC | -
Trehalose-phosphatase | H2O + Alpha,alpha'-Trehalose 6-phosphate -> Phosphate + Trehalose | cytosol | 3.1.3.12 | otsB | -
Alpha,alpha-trehalase | H2O + Trehalose -> 2 D-Glucose | cytosol | 3.2.1.28 | treF | -
UDPglucose--hexose-1-phosphate uridylyltransferase | Alpha-D-Galactose 1-phosphate + UDPglucose <-> D-Glucose 1-phosphate + UDPgalactose | cytosol | 2.7.7.12 | galT | -
UDPglucose 4-epimerase | UDPglucose <-> UDPgalactose | cytosol | 5.1.3.2 | galE | -
Amylomaltase (maltotetraose) | Maltose + Maltotetraose -> D-Glucose + Maltopentaose | cytosol | 2.4.1.25 | malQ | -
Maltodextrin glucosidase (maltopentaose) | H2O + Maltopentaose -> D-Glucose + Maltotetraose | cytosol | 3.2.1.20, 3.2.1.74 | malZ | -
Maltodextrin glucosidase (maltotetraose) | H2O + Maltotetraose -> D-Glucose + Maltotriose | cytosol | - | malZ | -
Amylomaltase (maltotriose) | Maltose + Maltotriose -> D-Glucose + Maltotetraose | cytosol | 2.4.1.25 | malQ | -
Maltodextrin glucosidase (maltotriose) | H2O + Maltotriose -> D-Glucose + Maltose | cytosol | 3.2.1.20 | malZ | -
Maltose O-acetyltransferase | Acetyl-CoA + Maltose <-> Acetyl-maltose + CoA | cytosol | 2.3.1.79 | maa | -
Alpha-amylase (periplasm) | 1,4-alpha-D-glucan -> Maltohexaose | periplasm | - | malS | -
Arbutin 6-phosphate glucohydrolase | Arbutin 6-phosphate + H2O -> D-Glucose 6-phosphate + Hydroquinone | cytosol | 3.2.1.86 | bglA or bglB or ascB | -
N-acetylmuramate 6-phosphate hydrolase | N-acetylmuramate 6-phosphate + H2O -> N-Acetyl-D-glucosamine 6-phosphate + D-Lactate | cytosol | 4.2.1.126 | murQ | -
N-acetylglucosamine-6-phosphate deacetylase | N-Acetyl-D-glucosamine 6-phosphate + H2O -> Acetate + D-Glucosamine 6-phosphate | cytosol | 3.5.1.25 | nagA | -
Glucosamine-6-phosphate deaminase | D-Glucosamine 6-phosphate + H2O -> D-Fructose 6-phosphate + Ammonium | cytosol | 3.5.99.6 | nagB | -
N-acetylmannosamine 6-phosphate epimerase | N-Acetyl-D-mannosamine 6-phosphate <-> N-Acetyl-D-glucosamine 6-phosphate | cytosol | 5.1.3.9 | nanE | -
N-Acetylneuraminate lyase | N-Acetylneuraminate -> N-Acetyl-D-mannosamine + Pyruvate | cytosol | 4.1.3.3 | nanA | -
N-acetyl-D-mannosamine kinase | N-Acetyl-D-mannosamine + ATP -> N-Acetyl-D-mannosamine 6-phosphate + ADP + H+ | cytosol | 2.7.1.60 | nanK | -
Adenosine hydrolase | Adenosine + H2O -> Adenine + D-Ribose | cytosol | 3.2.2.1, 3.2.2.7, 3.2.2.8 | rihC | -
Ribokinase | ATP + D-Ribose -> ADP + H+ + Alpha-D-Ribose 5-phosphate | cytosol | 2.7.1.15 | rbsK | -
Phosphopentomutase | Alpha-D-Ribose 1-phosphate <-> Alpha-D-Ribose 5-phosphate | cytosol | 5.4.2, 5.4.2.2, 5.4.2.7 | deoB | -
Ribose 5-phosphate phosphatase | H2O + Alpha-D-Ribose 5-phosphate -> Phosphate + D-Ribose | cytosol | - | ybiV or yqaB or umpH or hxpA or yidA | -
Aldehyde dehydrogenase (phenylacetaldehyde, NAD) | H2O + NAD+ + Phenylacetaldehyde <-> 2 H+ + NADH + Phenylacetic acid | cytosol | 1.2.1.39, 1.2.1.5 | feaB | -
Phenylacetate-CoA ligase | ATP + CoA + Phenylacetic acid -> AMP + Phenylacetyl-CoA + Diphosphate | cytosol | 6.2.1.30 | paaK | -
Ring 1,2-phenylacetyl-CoA epoxidase (NADPH) | H+ + NADPH + O2 + Phenylacetyl-CoA -> H2O + NADP+ + Ring 1,2-epoxyphenylacetyl-CoA | cytosol | - | paaD and paaA and paaE and paaB and paaC | -
Ring 1,2-epoxyphenylacetyl-CoA isomerase (oxepin-CoA forming) | Ring 1,2-epoxyphenylacetyl-CoA <-> 2-oxepin-2(3H)-ylideneacetyl-CoA | cytosol | - | paaG | -
Oxepin-CoA hydrolase/ 3-oxo-5,6-dehydrosuberyl-CoA semialdehyde dehydrogenase (NADP+) | 2-oxepin-2(3H)-ylideneacetyl-CoA + 2 H2O + NADP+ -> 3-oxo-5,6-dehydrosuberyl-CoA + 2 H+ + NADPH | cytosol | - | paaZ | -
3-oxo-5,6-dehydrosuberyl-CoA thiolase | 3-oxo-5,6-dehydrosuberyl-CoA + CoA -> 2,3-dehydroadipyl-CoA + Acetyl-CoA | cytosol | 2.3.1.223 | paaJ and paaG | -
2,3-dehydroadipyl-CoA hydratase | 2,3-dehydroadipyl-CoA + H2O <-> (3S)-3-Hydroxyadipyl-CoA | cytosol | 4.2.1.17 | paaF | -
3-hydroxyadipyl-CoA dehydrogenase (NAD+) | (3S)-3-Hydroxyadipyl-CoA + NAD+ <-> H+ + NADH + 3-Oxoadipyl-CoA | cytosol | 1.1.1.157, 1.1.1.35 | paaH | -
Acetyl-CoA:acetoacetyl-CoA transferase | Acetoacetate + Acetyl-CoA -> Acetoacetyl-CoA + Acetate | cytosol | 2.8.3.8, 2.8.3.9 | (atoA and atoD) or ydiF | -
Acetyl-CoA:butyrate-CoA transferase | Acetyl-CoA + Butyrate (n-C4:0) -> Acetate + Butanoyl-CoA | cytosol | 2.8.3.8 | atoA and atoD | -
Acetyl-CoA:hexanoate-CoA transferase | Acetyl-CoA + Hexanoate (n-C6:0) -> Acetate + Hexanoyl-CoA (n-C6:0CoA) | cytosol | 2.8.3.8 | atoA and atoD | -
Phenylacetyl-CoA thioesterase | H2O + Phenylacetyl-CoA -> CoA + H+ + Phenylacetic acid | cytosol | - | paaI | -
Aldehyde dehydrogenase (propanal, NADP) | H2O + NADP+ + Propanal -> 2 H+ + NADPH + Propionate (n-C3:0) | cytosol | - | aldB or ahr or yqhD | -
Aldehyde dehydrogenase (butanal, NAD) | Butanal + H2O + NAD+ -> Butyrate (n-C4:0) + 2 H+ + NADH | cytosol | - | - | -
Allose kinase | D-Allose + ATP -> ADP + D-Allose 6-phosphate + H+ | cytosol | 2.7.1.55 | alsK | -
Allose 6-phosphate isomerase | D-Allose 6-phosphate <-> Allulose 6-phosphate | cytosol | 5.3.1.6 | rpiB | -
Altronate hydrolase | D-Altronate -> 2-Dehydro-3-deoxy-D-gluconate + H2O | cytosol | 4.2.1.7 | uxaA | -
2-dehydro-3-deoxygluconokinase | 2-Dehydro-3-deoxy-D-gluconate + ATP -> 2-Dehydro-3-deoxy-D-gluconate 6-phosphate + ADP + H+ | cytosol | 2.7.1.178, 2.7.1.45 | kdgK | -
L-fucose isomerase | D Arabinose <-> D-Ribulose | cytosol | 5.3.1.3 | fucI | -
L-arabinose isomerase | L-Arabinose <-> L-Ribulose | cytosol | 5.3.1.4, 5.3.1.5 | araA | -
L-ribulokinase (L-ribulose) | ATP + L-Ribulose -> ADP + H+ + L-Ribulose 5-phosphate | cytosol | 2.7.1.16 | araB | -
L-ribulose-phosphate 4-epimerase | L-Ribulose 5-phosphate <-> D-Xylulose 5-phosphate | cytosol | 5.1.3.4 | araD or ulaF or sgbE | -
?-D-ribose 1-methylphosphonate 5-triphosphate synthase | ATP + Methylphosphonic acid -> Adenine + ?-D-ribose-1-methylphosphonate-5-triphosphate | cytosol | - | phnL and phnH and phnI and phnG | -
RPnTP hydrolase | H2O + ?-D-ribose-1-methylphosphonate-5-triphosphate -> H+ + Diphosphate + ?-D-ribose-1-methylphosphonate 5-phosphate | cytosol | - | phnM | -
Carbon-phosphorous lyase | ?-D-ribose-1-methylphosphonate 5-phosphate -> Methane + 5-phospho-?-D-ribose 1,2-cyclic phosphate | cytosol | - | phnJ | -
5-phospho-?-D-ribosyl 1,2-cyclic phosphate phosphodiesterase | H2O + 5-phospho-?-D-ribose 1,2-cyclic phosphate -> H+ + D-Ribose 1,5-bisphosphate | cytosol | - | phnP | -
Ribose-1,5-bisphosphokinase | ATP + D-Ribose 1,5-bisphosphate -> ADP + 5-Phospho-alpha-D-ribose 1-diphosphate | cytosol | 2.7.4.23 | phnN | -
L-ascorbate 6-phosphate lactonase | L-ascorbate-6-phosphate + H2O -> 3-keto-L-gulonate-6-phosphate + H+ | cytosol | 3.1.1, 3.1.1.- | ulaG | -
3-keto-L-gulonate 6-phosphate decarboxylase | 3-keto-L-gulonate-6-phosphate + H+ -> CO2 + L-Xylulose 5-phosphate | cytosol | 4.1.1.85 | ulaD or sgbH | -
L-xylulose 5-phosphate 3-epimerase | L-Xylulose 5-phosphate -> L-Ribulose 5-phosphate | cytosol | 5.-.-.-, 5.1.3.22 | ulaE or sgbU | -
6-phospho-beta-glucosidase | 6-Phospho-beta-D-glucosyl-(1,4)-D-glucose + H2O -> D-Glucose 6-phosphate + D-Glucose | cytosol | - | chbF or ascB or bglB | -
3,5-cyclic-nucleotide phosphodiesterase | Cyclic diguanosine monophosphate + H2O -> 5-Phosphoguanylyl(3->5)guanosine + H+ | cytosol | - | pdeF or dosP or pdeH or pdeR or pdeL | -
7-?-hydroxysteroid dehydrogenase | Cholate c + NAD+ -> 3?,12?-dihydroxy-7-oxo-5?-cholan-24-oate + H+ + NADH | cytosol | - | hdhA | -
Cinnamate dioxygenase | Trans-Cinnamate + H+ + NADH + O2 -> Cis-3-(3-carboxyethenyl)-3,5-cyclohexadiene-1,2-diol + NAD+ | cytosol | 1.14.12.19 | hcaD and hcaE and hcaC and hcaF | -
2,3-dihydroxycinnamate dehydrogenase | Cis-3-(3-carboxyethenyl)-3,5-cyclohexadiene-1,2-diol + NAD+ -> 2,3-dihydroxicinnamic acid + H+ + NADH | cytosol | 1.3.1.87 | hcaB | -
NADPH-dependent curcumin reductase | Curcumin + H+ + NADPH -> Dihydrocurcumin + NADP+ | cytosol | - | curA | -
NADPH-dependent dihydrocurcumin reductase | Dihydrocurcumin + H+ + NADPH -> NADP+ + Tetrahydrocurcumin | cytosol | - | curA | -
Cytidine hydrolase | Cytidine + H2O -> Cytosine + D-Ribose | cytosol | 3.2.2.3, 3.2.2.8 | rihB or rihA or rihC | -
2,3-diaminopropionate amonnia lyase | 2,3-diaminopropionate + H2O -> 2 Ammonium + Pyruvate | cytosol | 4.3.1.15 | ygeX | -
Chito-oligosaccharide mono-deacetylase | Diacetylchitobiose-6-phosphate + H2O -> Acetate + N-monoacetylchitobiose 6'-phosphate | cytosol | - | chbG | -
Monoacetylchitobiose-6-phosphate hydrolase | H2O + N-monoacetylchitobiose 6'-phosphate -> N-Acetyl-D-glucosamine 6-phosphate + D-Glucosamine | cytosol | - | chbF | -
Dihydropteridine reductase | 6,7-Dihydropteridine + 3 H+ + NADPH -> NADP+ + 5,6,7,8-tetrahydropteridine | cytosol | 1.5.1.34 | nfsB | -
Dihydropteridine reductase (NADH) | 6,7-Dihydropteridine + 3 H+ + NADH -> NAD+ + 5,6,7,8-tetrahydropteridine | cytosol | 1.5.1.34 | nfsB | -
2,5-diketo-D-gluconate reductase | 2,5-diketo-D-gluconate + H+ + NADPH -> 2-Dehydro-L-gulonate + NADP+ | cytosol | - | dkgA or dkgB | -
2-Dehydro-L-gulonate reductase to gluconate (NADH) | 2-Dehydro-L-gulonate + H+ + NADH -> D-Gluconate + NAD+ | cytosol | - | ghrB | -
5-keto-D-gluconate 5-reductase | D-Gluconate + NAD+ <-> 5-Dehydro-D-gluconate + H+ + NADH | cytosol | - | kduD or idnO | -
5-dehydro-D-gluconate reductase | 5-Dehydro-D-gluconate + H+ + NADPH -> D-Gluconate + NADP+ | cytosol | 1.1.1, 1.1.1.69 | idnO | -
Gluconokinase | ATP + D-Gluconate -> 6-Phospho-D-gluconate + ADP + H+ | cytosol | 2.7.1.12 | gntK or idnK | -
Phosphogluconate phosphatase | 6-Phospho-D-gluconate + H2O -> D-Gluconate + Phosphate | cytosol | - | yieH or yqaB | -
L-idonate 5-dehydrogenase | 5-Dehydro-D-gluconate + H+ + NADH <-> L-Idonate + NAD+ | cytosol | 1.1.1.264, 1.1.1.366 | idnD | -
L-indonate 5-dehydrogenase (NADP) | 5-Dehydro-D-gluconate + H+ + NADPH -> L-Idonate + NADP+ | cytosol | 1.1.1.264 | idnD | -
2-Dehydro-L-gulonate reductase to gluconate (NADPH) | 2-Dehydro-L-gulonate + H+ + NADPH -> D-Gluconate + NADP+ | cytosol | - | ghrB | -
2-dehydro-L-gulonate reductase (NADH) | 2-Dehydro-L-gulonate + H+ + NADH -> L-Idonate + NAD+ | cytosol | - | ghrB | -
2-dehydro-L-gulonate reductase (NADPH) | 2-Dehydro-L-gulonate + H+ + NADPH -> L-Idonate + NADP+ | cytosol | - | ghrB | -
2,5-diketo-D-gluconate reductase (NADH) | 2,5-diketo-D-gluconate + H+ + NADH -> 5-Dehydro-D-gluconate + NAD+ | cytosol | - | ghrB | -
2,5-diketo-D-gluconate reductase (NADPH) | 2,5-diketo-D-gluconate + H+ + NADPH -> 5-Dehydro-D-gluconate + NADP+ | cytosol | 1.1.1, 1.1.1.215 | ghrB | -
2,3 dioxo-L-gulonate reductase | 2,3-Dioxo-L-gulonate + H+ + NADH -> 3-Dehydro-L-gulonate + NAD+ | cytosol | 1.1.1.130 | yiaK | -
3-keto-L-gulonate kinase | 3-Dehydro-L-gulonate + ATP -> 3-keto-L-gulonate-6-phosphate + ADP + H+ | cytosol | 2.7.1.53 | lyxK | -
D(-)-tartrate dehydratase | D-tartrate -> H2O + Oxaloacetate | cytosol | 4.2.1.81 | fumB | -
D-xylonate dehydratase | D-Xylonate <-> 2-dehydro-3-deoxy-D-arabinonate + H2O | cytosol | - | yagF or yjhG | -
Erythrose-4-phosphate phosphatase | D-Erythrose 4-phosphate + H2O -> D-erythrose + Phosphate | cytosol | - | ybiV or hxpA or yqaB or yigL or hxpB | -
D-fructose 1-phosphate phosphatase | D-Fructose 1-phosphate + H2O -> D-Fructose + Phosphate | cytosol | - | yqaB or hxpA or ybiV or yidA | -
L-fucose isomerase | L-Fucose <-> L-fuculose | cytosol | 5.3.1.3 | fucI | -
L-fuculokinase | ATP + L-fuculose -> ADP + L-Fuculose 1-phosphate + H+ | cytosol | 2.7.1.51 | fucK | -
Fructose-1-phosphate kinase | ATP + D-Fructose 1-phosphate -> ADP + D-Fructose 1,6-bisphosphate + H+ | cytosol | 2.7.1.56 | fruK | -
Fructoselysine 3-epimerase | Psicoselysine <-> Fructoselysine | cytosol | - | frlC | -
Fructoselysine Kinase | ATP + Fructoselysine -> ADP + Fructoselysine Phosphate + H+ | cytosol | - | frlD | -
Glycerol-2-phosphate phosphatase | Glycerol 2-phosphate + H2O -> Glycerol + Phosphate | cytosol | 3.1.3.19 | suhB | -
Glycerol 2-phosphate phosphatase (periplasmic) | Glycerol 2-phosphate + H2O -> Glycerol + Phosphate | periplasm | 3.1.3.19 | aphA or phoA | -
Galactarate dehydratase | D-Galactarate -> 5-Dehydro-4-deoxy-D-glucarate + H2O | cytosol | 4.2.1.42 | garD | -
5-dehydro-4-deoxyglucarate aldolase | 5-Dehydro-4-deoxy-D-glucarate -> 2-Hydroxy-3-oxopropanoate + Pyruvate | cytosol | 4.1.2.20 | garL | -
Hydroxypyruvate isomerase | Hydroxypyruvate <-> 2-Hydroxy-3-oxopropanoate | cytosol | 5.3.1.22 | hyi | -
Tartronate semialdehyde reductase | 2-Hydroxy-3-oxopropanoate + H+ + NADH <-> (R)-Glycerate + NAD+ | cytosol | 1.1.1, 1.1.1.60 | glxR or garR | -
L-galactonate oxidoreductase | L-Galactonate + NAD+ -> H+ + NADH + D-Tagaturonate | cytosol | 1.1.1. | lgoD | -
Glucuronate isomerase (D-galacturonate) | D-Galacturonate <-> D-Tagaturonate | cytosol | 5.3.1.12 | uxaC | -
Tagaturonate reductase | D-Altronate + NAD+ <-> H+ + NADH + D-Tagaturonate | cytosol | 1.1.1.58 | uxaB | -
Galactonate dehydratase | D-Galactonate -> 2-Dehydro-3-deoxy-D-galactonate + H2O | cytosol | 4.2.1.140, 4.2.1.6 | dgoD | -
2-dehydro-3-deoxygalactonokinase | 2-Dehydro-3-deoxy-D-galactonate + ATP -> 2-Dehydro-3-deoxy-D-galactonate 6-phosphate + ADP + H+ | cytosol | 2.7.1.178, 2.7.1.58 | dgoK | -
Aldose-1-epimerase | Beta D-Galactose -> D-Galactose | periplasm | 5.1.3.3 | galM | -
A-galactosidase (melibiose) | H2O + Melibiose -> D-Galactose + D-Glucose | cytosol | 3.2.1.22 | melA | -
Galactokinase | ATP + D-Galactose <-> ADP + Alpha-D-Galactose 1-phosphate + H+ | cytosol | 2.7.1.6 | galK | -
Glucarate dehydratase | D-Glucarate -> 5-Dehydro-4-deoxy-D-glucarate + H2O | cytosol | 4.2.1.40 | gudX or gudD | -
Galactitol-1-phosphate dehydrogenase | Galactitol 1-phosphate + NAD+ <-> H+ + NADH + D-Tagatose 6-phosphate | cytosol | 1.1.1.251, 1.1.1. | gatD | -
Phosphofructokinase | ATP + D-Tagatose 6-phosphate -> ADP + H+ + D-Tagatose 1,6-biphosphate | cytosol | 2.7.1.11, 2.7.1.144, 2.7.1.56 | pfkA | -
Hydroxyphenylacetyl-CoA thioesterase | 3,4-dihydroxyphenylacetyl-CoA + H2O -> 3-4-Dihydroxyphenylacetate + CoA + H+ | cytosol | - | paaI | -
3-phosphohydroxypyruvate phosphatase | 3-Phosphohydroxypyruvate + H2O -> Hydroxypyruvate + Phosphate | cytosol | - | nudL | -
Hydroxypyruvate reductase (NADH) | H+ + Hydroxypyruvate + NADH -> (R)-Glycerate + NAD+ | cytosol | 1.1.1.26, 1.1.1.29, 1.1.1.81 | ghrA or ghrB | -
Hydroxypyruvate reductase (NADPH) | H+ + Hydroxypyruvate + NADPH -> (R)-Glycerate + NADP+ | cytosol | 1.1.1, 1.1.1.79, 1.1.1.81 | ghrA or ghrB | -
Myo-Inositol:oxygen oxidoreductase | Myo-Inositol + O2 <-> D-Glucuronate + H2O + H+ | cytosol | 1.13.99.1 | yhiJ | -
Glucuronate isomerase (D-glucuronate) | D-Glucuronate <-> D-Fructuronate | cytosol | 5.3.1.12 | uxaC | -
Mannonate oxidoreductase | D-Mannonate + NAD+ <-> D-Fructuronate + H+ + NADH | cytosol | 1.1.1.57 | uxuB | -
B-galactosidase | H2O + Lactose -> D-Galactose + D-Glucose | cytosol | 3.2.1.108, 3.2.1.23 | lacZ | -
B-galactosidase | H2O + Lactose -> D-Galactose + D-Glucose | periplasm | 3.2.1.108, 3.2.1.23 | bglX | -
Lyxose isomerase | L-Lyxose -> L-Xylulose | cytosol | 5.3.1.- | rhaA | -
L-xylulokinase | ATP + L-Xylulose -> ADP + H+ + L-Xylulose 5-phosphate | cytosol | 2.7.1.53 | araB or lyxK | -
Malate decarboxylating oxidoreductase (decarboxylating) | D-Malate + NAD+ -> CO2 + NADH + Pyruvate | cytosol | 1.1.1.83 | dmlA | -
2-O-alpha-mannosyl-6-phosphate-D-glycerate hydrolase | H2O + 2(alpha-D-Mannosyl-6-phosphate)-D-glycerate -> (R)-Glycerate + D-Mannose 6-phosphate | cytosol | 3.2.1.170 | mngB | -
Mannose 6-phosphate phosphatase | H2O + D-Mannose 6-phosphate -> D-Mannose + Phosphate | cytosol | - | ybiV or hxpB or yidA or yigL | -
Hexokinase (D-mannose:ATP) | ATP + D-Mannose -> ADP + H+ + D-Mannose 6-phosphate | cytosol | 2.7.1.1, 2.7.1.7 | - | -
Phosphomannomutase | D-Mannose 1-phosphate <-> D-Mannose 6-phosphate | cytosol | 5.4.2.8 | cpsG | -
1-O-Methyl-Beta-D-glucuronidase | H2O + 1-O-methyl-Beta-D-glucuronate -> D-Glucuronate + Methanol | cytosol | - | uidA | -
D-mannonate hydrolyase | D-Mannonate -> 2-Dehydro-3-deoxy-D-gluconate + H2O | cytosol | 4.2.1.8 | uxuA | -
2-Oxobutanoate formate lyase | 2-Oxobutanoate + CoA -> Formate + Propanoyl-CoA | cytosol | 2.3.1, 2.3.1.54 | (pflA and pflB and grcA) or (pflA and pflB) or (pflA and tdcE) | -
Formyl-CoA Transferase | Formyl-CoA(4-) + Oxalate <-> Formate + Oxalyl-CoA | cytosol | 2.8.3.16 | frc | -
Oxalyl-CoA decarboxylase | H+ + Oxalyl-CoA -> CO2 + Formyl-CoA(4-) | cytosol | 4.1.1.8 | oxc | -
Phosphoglycolate phosphatase | 2-Phosphoglycolate + H2O -> Glycolate + Phosphate | cytosol | 3.1.3.18 | gph | -
Glycolate oxidase | Glycolate + Ubiquinone-8 -> Glyoxylate + Ubiquinol-8 | cytosol | - | glcD and glcE and glcF | -
Glycolate oxidase | Glycolate + Menaquinone 8 -> Glyoxylate + Menaquinol 8 | cytosol | - | glcD and glcE and glcF | -
Glycolate oxidase | 2-Demethylmenaquinone 8 + Glycolate -> 2-Demethylmenaquinol 8 + Glyoxylate | cytosol | - | glcD and glcE and glcF | -
Phenylhydantoinase | Phenylhydantoin + H2O -> Phenylureidoacetic acid | cytosol | - | hyuA | -
Phytase (periplasm) | 6 H2O + Myo-Inositol hexakisphosphate -> Myo-Inositol + 6 Phosphate | periplasm | - | appA | -
Propane-1,2-diol:NADP+ 1-oxidoreductase | H+ + D-Lactaldehyde + NADPH -> (R)-Propane-1,2-diol + NADP+ | cytosol | 1.1.1 | yahK | -
Phosphopentomutase 2 (deoxyribose) | 2-Deoxy-D-ribose 1-phosphate <-> 2-Deoxy-D-ribose 5-phosphate | cytosol | 5.4.2.7 | deoB | -
Deoxyribose-phosphate aldolase | 2-Deoxy-D-ribose 5-phosphate -> Acetaldehyde + Glyceraldehyde 3-phosphate | cytosol | 4.1.2.4 | deoC | -
Phenylpropanoate Dioxygenase | H+ + NADH + O2 + Phenylpropanoate -> Cis-3-(3-carboxyethyl)-3,5-cyclohexadiene-1,2-diol + NAD+ | cytosol | 1.14.12.19 | hcaD and hcaE and hcaC and hcaF | -
2,3-dihydroxyphenylpropionate dehydrogenase | Cis-3-(3-carboxyethyl)-3,5-cyclohexadiene-1,2-diol + NAD+ -> 3-(2,3-Dihydroxyphenyl)propanoate + H+ + NADH | cytosol | 1.3.1.87 | hcaB | -
Ribose 1-phosphokinase | ATP + Alpha-D-Ribose 1-phosphate -> ADP + H+ + D-Ribose 1,5-bisphosphate | cytosol | - | - | -
Ribose 5-phosphate phosphatase | H2O + Alpha-D-Ribose 5-phosphate -> Phosphate + D-Ribose | periplasm | - | aphA or phoA | -
L-rhamnonate dehydratase | L-rhamnonate <-> H2O + 2-dehydro-3-deoxy-L-rhamnonate | cytosol | - | rhmD | -
L-rhamnose isomerase | L-Rhamnose <-> L-Rhamnulose | cytosol | 5.3.1.14 | rhaA | -
Rhamnulokinase | ATP + L-Rhamnulose -> ADP + H+ + L-Rhamnulose 1-phosphate | cytosol | 2.7.1.5 | rhaB | -
Ribulose-5-Phosphate Phosphatase | H2O + D-Ribulose 5-phosphate -> Phosphate + D-Ribulose | cytosol | - | hxpA | -
Sulfoquinovosidase | H2O + 1-(?-D-sulfoquinovosyl)glycerol -> Glycerol + Sulphoquinovose | cytosol | - | yihQ | -
Sulfoquinovose isomerase | Sulphoquinovose -> 6-deoxy-6-sulphofructose | cytosol | - | yihS | -
6-deoxy-6-sulfofructose kinase | ATP + 6-deoxy-6-sulphofructose -> ADP + H+ + 6-deoxy-6-sulphofructose 1-phosphate | cytosol | - | yihV | -
6-deoxy-6-sulfofructose-1-phosphate aldolase | 6-deoxy-6-sulphofructose 1-phosphate -> Dihydroxyacetone phosphate + Sulpholactaldehyde | cytosol | - | yihT | -
3-sulfolactaldehyde reductase | H+ + NADH + Sulpholactaldehyde -> 2,3-Dihydroxypropane-1-sulfonate + NAD+ | cytosol | - | yihU | -
L(+)-tartrate dehydratase | L-tartrate -> H2O + Oxaloacetate | cytosol | 4.2.1.32 | ttdB and ttdA | -
Taurine dioxygenase | 2-Oxoglutarate + O2 + Taurine -> Aminoacetaldehyde + CO2 + H+ + Sulfite + Succinate | cytosol | 1.14.11.17 | tauD | -
Alpha,alpha-trehalase (periplasm) | H2O + Trehalose -> 2 D-Glucose | periplasm | 3.2.1.28 | treA | -
UDP-N-acetyl-D-galactosamine pyrophosphohydrolase (periplasm) | H2O + UDP-N-acetyl-D-galactosamine -> N-Acetyl-D-galactosamine 1-phosphate + 2 H+ + UMP | periplasm | 3.6.1.45 | ushA | -
N-acetyl-D-galactosamine 1-phosphatase (periplasm) | N-Acetyl-D-galactosamine 1-phosphate + H2O -> N-Acetyl-D-galactosamine + Phosphate | periplasm | 3.1.3.10 | - | -
UDP-N-acetyl-D-glucosamine pyrophosphohydrolase (periplasm) | H2O + UDP-N-acetyl-D-glucosamine -> N-Acetyl-D-glucosamine 1-phosphate + 2 H+ + UMP | periplasm | 3.6.1.45 | ushA | -
N-acetyl-D-glucosamine 1-phosphatase (periplasm) | N-Acetyl-D-glucosamine 1-phosphate + H2O -> N-Acetyl-D-glucosamine + Phosphate | periplasm | 3.1.3.10 | - | -
UDPgalactose pyrophosphohydrolase | H2O + UDPgalactose -> Alpha-D-Galactose 1-phosphate + 2 H+ + UMP | periplasm | 3.6.1.45 | ushA | -
D-galactose 1-phosphatase | Alpha-D-Galactose 1-phosphate + H2O -> D-Galactose + Phosphate | periplasm | 3.1.3.94 | agp | -
UDPglucose pyrophosphohydrolase | H2O + UDPglucose -> D-Glucose 1-phosphate + 2 H+ + UMP | periplasm | 3.6.1.45, 3.6.1.8, 3.6.1.9 | ushA | -
UDP-D-glucuronate pyrophosphohydrolase (periplasm) | H2O + UDP-D-glucuronate -> D-Glucuronate 1-phosphate + 2 H+ + UMP | periplasm | - | ushA | -
Glucuronate 1-phosphate phosphatase (periplasm) | D-Glucuronate 1-phosphate + H2O -> D-Glucuronate + Phosphate | periplasm | - | - | -
Ureidoglycolate dehydrogenase | NAD+ + (-)-Ureidoglycolate -> H+ + NADH + Oxalureate | cytosol | 1.1.1.154, 1.1.1.350 | allD | -
Uridine hydrolase | H2O + Uridine -> D-Ribose + Uracil | cytosol | 3.2.2.3 | rihB or rihA or rihC | -
Xylose isomerase | D-Xylose <-> D-Xylulose | cytosol | 5.3.1.5 | xylA | -
Xylulokinase | ATP + D-Xylulose -> ADP + H+ + D-Xylulose 5-phosphate | cytosol | 2.7.1.17 | araB or xylB | -
Gamma-glutamyl-gamma aminobutyric acid dehydrogenase | Gamma-glutamyl-gamma-butyraldehyde + H2O + NADP+ <-> Gamma-glutamyl-gamma aminobutyric acid + 2 H+ + NADPH | cytosol | 1.2.1.- | puuC | -
Gamma-glutamyl-gamma-aminobutyric acid hydrolase | Gamma-glutamyl-gamma aminobutyric acid + H2O -> 4-Aminobutanoate + L-Glutamate | cytosol | 3.5.1.94 | puuD | -
Gamma glutamyl putrescine synthase | ATP + L-Glutamate + Putrescine -> ADP + Gamma-glutamyl-putrescine + H+ + Phosphate | cytosol | 6.3.1.11 | puuA | -
Gamma glutamyl putrescine oxidase | Gamma-glutamyl-putrescine + H2O + O2 -> Gamma-glutamyl-gamma-butyraldehyde + Hydrogen peroxide + Ammonium | cytosol | - | puuB | -

Genes: yqhD, yjhH, yagE, ghrB, yigL, hxpB, hxpA, cof, yghU, yfcG, paaY, mhpA, puuC, lyxK, yihU, idnO, kduD, yihV, yihT, kdsD, gutQ, amyA, malS, bglA, bglB, ascB, atoA, atoD, ydiF, acs, prpE, murQ, nanA, rihC, nagA, adhP, adhE, feaB, aldB, yghA, ybbO, ahr, yqaB, alsK, rpiB, alsE, uxaA, malQ, nanE, nanK, fucI, araA, phnL, phnH, phnI, phnG, ulaG, chbF, pdeF, dosP, pdeH, pdeR, pdeL, hdhA, hcaD, hcaE, hcaC, hcaF, phnJ, curA, rihB, rihA, ygeX, chbG, dgoK, kdgK, dgoA, paaF, dhaK, dhaM, ptsI, ptsH, dhaL, hcaB, mhpB, nfsB, dkgA, dkgB, yiaK, deoC, fumB, yagF, yjhG, ybiV, yidA, fucK, ygbL, fucA, frc, fruK, frlB, frlC, frlD, suhB, aphA, phoA, gpsA, umpH, nagB, agp, garD, lgoD, dgoD, galK, galM, melA, puuD, puuB, puuA, maa, garL, gudX, gudD, gatD, gldA, glcD, glcE, glcF, glpK, gntK, idnK, yieH, uxaC, paaH, mak, mhpC, mhpE, paaI, hyi, nudL, ghrA, idnD, yhiJ, ulaD, sgbH, lacZ, bglX, aldA, fucO, yahK, yfaU, rhaA, mtlD, dmlA, manA, uxuB, mngB, prpD, prpB, prpC, uidA, acnB, malZ, malP, scpB, scpA, uxuA, pflA, pflB, grcA, tdcE, mhpD, oxc, paaZ, paaJ, paaG, paaD, paaA, paaE, paaB, paaC, paaK, yhdH, pfkA, gph, pgm, ycjU, hyuA, appA, cpsG, tdcD, scpC, deoB, phnP, pta, phnN, rbsK, araB, araD, ulaF, sgbE, rhmD, rhaB, rhaD, phnM, srlD, yihQ, yihS, uxaB, ttdB, ttdA, tauD, kbaZ, kbaY, gatZ, gatY, treC, otsB, otsA, treF, treA, glxR, garR, ushA, galE, galT, allD, ulaE, sgbU, xylA, xylB

Subsystem: Alternate Carbon Metabolism